Nostoc-punctiforme (paromita98/RECONSTRUCTION-OF-GENOME-SCALE-METABOLIC-MODEL): betacyanin biosynthesis
Organism: Nostoc punctiforme
6 reactions.

1. catechol:oxygen oxidoreductase (rxn00043_c0), EC 1.14.18.1, 1.14.17.2
   O2 + 2 Catechol -> 2 H2O + 2 1,2-Benzoquinone  (cytosol)

2. L-Tyrosine,L-dopa:oxygen oxidoreductase (rxn01497_c0), EC 1.14.18.1, 1.14.17.2
   O2 + L-Tyrosine -> H2O + Dopaquinone  (cytosol)

3. Hydroquinone:oxygen oxidoreductase (rxn01699_c0), EC 1.14.18.1, 1.14.17.2
   O2 + 2 Quinol -> 2 H2O + 2 Chinone  (cytosol)

4. Monophenol,L-dopa:oxygen oxidoreductase (rxn01716_c0), EC 1.14.18.1, 1.14.17.2
   H+ + O2 + NADH + Tyramine -> H2O + NAD + Dopamine  (cytosol)

5. 5,6-Dihydroxyindole:oxygen oxidoreductase (rxn03337_c0), EC 1.14.18.1, 1.14.17.2
   O2 + 2 DHI -> 2 H2O + 2 Indole-5,6-quinone  (cytosol)

6. 4-Coumarate:oxygen oxidoreductase (rxn11971_c0), EC 1.14.18.1, 1.14.17.2
   O2 + 4-Coumarate -> H2O + Caffeoquinone  (cytosol)